AGORA2 Burkholderia cenocepacia PC184: Nicotine degradation
Organism: Burkholderia cenocepacia PC184
3 reactions and 2 genes.

1. 2,6-dihydroxypseudooxynicotine hydrolase (DHPONHL)
   2,6-Dihydroxypseudooxynicotine + H2O <=> 2,6-Dihydroxypyridine + 4-Methylaminobutyrate + H+  (cytosol)
   Genes: BCPG_RS00800

2. 2,5-Dihydroxypyridine:oxygen 5,6-oxidoreductase (DHPOR)
   2,5-Dihydroxypyridine + H2O + O2 => Formate + 2 H+ + Maleamate  (cytosol)
   Genes: WP_034174848.1

3. 2,5-dihydroxypyridine dioxygenase (DHPYRDO)
   2,5-Dihydroxypyridine + O2 <=> H+ + N-Formyl maleamic acid  (cytosol)
   Genes: WP_034174848.1